One subsystem of EMBL GEMs Ruminococcus flavefaciens ATCC 19208, a genome-scale metabolic model of Ruminococcus flavefaciens ATCC 19208: 10 reactions and 10 genes.
The model file names no subsystems; reactions are grouped by the subsystem or pathway that their identifiers have in BiGG, VMH, KEGG or MetaCyc, so a group may be only a fragment of its pathway.

1. Phosphoribosylpyrophosphate synthetase, EC 2.7.6.1
   ATP + Alpha-D-Ribose 5-phosphate <=> AMP + H+ + 5-Phospho-alpha-D-ribose 1-diphosphate  (cytosol)
   Genes: L870_RS0105335

2. ATP phosphoribosyltransferase, EC 2.4.2.17
   ATP + 5-Phospho-alpha-D-ribose 1-diphosphate => Diphosphate + 1-(5-Phosphoribosyl)-ATP  (cytosol)
   Genes: hisG

3. Phosphoribosyl-ATP pyrophosphatase, EC 3.6.1.31
   H2O + 1-(5-Phosphoribosyl)-ATP => H+ + Diphosphate + 1-(5-Phosphoribosyl)-AMP  (cytosol)
   Genes: hisI or hisE

4. Phosphoribosyl-AMP cyclohydrolase, EC 3.5.4.19
   H2O + 1-(5-Phosphoribosyl)-AMP => 1-(5-Phosphoribosyl)-5-[(5-phosphoribosylamino)methylideneamino]imidazole-4-carboxamide  (cytosol)
   Genes: hisI

5. 1-(5-phosphoribosyl)-5-[(5-phosphoribosylamino)methylideneamino)imidazole-4-carboxamide isomerase, EC 5.3.1.16
   1-(5-Phosphoribosyl)-5-[(5-phosphoribosylamino)methylideneamino]imidazole-4-carboxamide <=> 5-[(5-phospho-1-deoxyribulos-1-ylamino)methylideneamino]-1-(5-phosphoribosyl)imidazole-4-carboxamide  (cytosol)
   Genes: hisA

6. Imidazole-glycerol-3-phosphate synthase, EC 4.1.3.-
   L-Glutamine + 5-[(5-phospho-1-deoxyribulos-1-ylamino)methylideneamino]-1-(5-phosphoribosyl)imidazole-4-carboxamide => 5-Amino-1-(5-Phospho-D-ribosyl)imidazole-4-carboxamide + D-erythro-1-(Imidazol-4-yl)glycerol 3-phosphate + L-Glutamate + H+  (cytosol)
   Genes: hisF and hisH

7. Imidazoleglycerol-phosphate dehydratase, EC 4.2.1.19
   D-erythro-1-(Imidazol-4-yl)glycerol 3-phosphate => H2O + 3-(Imidazol-4-yl)-2-oxopropyl phosphate  (cytosol)
   Genes: hisB

8. Histidinol-phosphate transaminase, EC 2.6.1.9
   L-Glutamate + 3-(Imidazol-4-yl)-2-oxopropyl phosphate => 2-Oxoglutarate + L-Histidinol phosphate  (cytosol)

9. Histidinol-phosphatase, EC 3.1.3.15
   H2O + L-Histidinol phosphate => L-Histidinol + Phosphate  (cytosol)
   Genes: L870_RS0102975

10. Histidinol dehydrogenase, EC 1.1.1.23
   H2O + L-Histidinol + 2 NAD+ => 3 H+ + L-Histidine + 2 NADH  (cytosol)
   Genes: hisD

Genes: hisG, hisD, L870_RS0102975, hisF, hisH, hisB, hisI, hisE, hisA, L870_RS0105335

Subsystem: Histidine metabolism